A KEGG organism pathway
Organism: Stakelama saccharophila (Prokaryotes > Bacteria > Alphaproteobacteria > Stakelama)
The steps and any description are KEGG's general ones. This genome's genes are matched to them by orthology.
Only part of this genome's gene assignments is listed here. (part 2 of 2)

Further reactions
- Uroporphyrinogen III <=> Precorrin 2. 2 S-Adenosyl-L-methionine + Uroporphyrinogen III <=> 2 S-Adenosyl-L-homocysteine + Precorrin 2 (R03194, EC 2.1.1.107). Catalysed by uroporphyrin-III C-methyltransferase: cobA (RPR59_10810), cobA (RPR59_13445).
- Anthraniloyl-CoA <=> 2-Methylquinolin-4-ol. Anthraniloyl-CoA + 2 Malonyl-CoA <=> 2-Methylquinolin-4-ol + 3 CO2 + 3 CoA (R12049, EC 2.3.1.-). Catalysed by acyl carrier protein: RPR59_08125.
- Indoleglycerol phosphate <=> Indole. Indoleglycerol phosphate <=> Indole + D-Glyceraldehyde 3-phosphate (R02340, EC 4.2.1.20). Catalysed by tryptophan synthase alpha chain: trpA.
- L-Methionine <=> S-Adenosyl-L-methionine. Orthophosphate + Diphosphate + S-Adenosyl-L-methionine <=> ATP + L-Methionine + H2O (R00177, EC 2.5.1.6). Catalysed by S-adenosylmethionine synthetase: metK (RPR59_05475).
- 3-Methyl-2-oxobutanoic acid <=> 2-Dehydropantoate. 5,10-Methylenetetrahydrofolate + 3-Methyl-2-oxobutanoic acid + H2O <=> Tetrahydrofolate + 2-Dehydropantoate (R01226, EC 2.1.2.11). Catalysed by 3-methyl-2-oxobutanoate hydroxymethyltransferase: panB (RPR59_06500).
- (R)-Pantoate + beta-Alanine <=> Pantothenate. ATP + (R)-Pantoate + beta-Alanine <=> AMP + Diphosphate + Pantothenate (R02473, EC 6.3.2.1). Catalysed by pantoate--beta-alanine ligase: panC (RPR59_05655).
- delta-Carotene <=> alpha-Carotene (R06962, EC 5.5.1.19). Catalysed by lycopene beta-cyclase: crtY.
- Phenylpyruvate <=> L-Phenylalanine. L-Phenylalanine + 2-Oxoglutarate <=> Phenylpyruvate + L-Glutamate (R00694, EC 2.6.1.9). Catalysed by histidinol-phosphate aminotransferase: hisC.
- L-Glutamate + L-Cysteine => gamma-L-Glutamyl-L-cysteine. ATP + L-Glutamate + L-Cysteine <=> ADP + Orthophosphate + gamma-L-Glutamyl-L-cysteine (R00894, EC 6.3.2.2). Catalysed by glutamate---cysteine ligase: RPR59_01485.
- L-Histidine => Hercynine. L-Histidine + 3 S-Adenosyl-L-methionine + H+ <=> Hercynine + 3 S-Adenosyl-L-homocysteine (R01169, EC 2.1.1.44). Catalysed by L-histidine Nalpha-methyltransferase: egtD (RPR59_03565).
- Acyl-carrier protein + Malonyl-CoA <=> Malonyl-[acyl-carrier protein]. Malonyl-CoA + Acyl-carrier protein <=> CoA + Malonyl-[acyl-carrier protein] (R01626, EC 2.3.1.39). Catalysed by [acyl-carrier-protein] S-malonyltransferase: fabD (RPR59_08110).
- Acetyl-CoA <=> Malonyl-CoA. ATP + Acetyl-CoA + HCO3- <=> ADP + Orthophosphate + Malonyl-CoA (R00742, EC 6.4.1.2). Catalysed by acetyl-CoA carboxylase, biotin carboxylase subunit: accC (RPR59_11645); acetyl-CoA carboxylase carboxyl transferase subunit beta: accD (RPR59_06880); acetyl-CoA carboxylase biotin carboxyl carrier protein: accB (RPR59_11640).
- Acetate <=> Acetyl-CoA. ATP + Acetate + CoA <=> AMP + Diphosphate + Acetyl-CoA (R00235, EC 6.2.1.1). Catalysed by acetyl-CoA synthetase: acs (RPR59_04135).
- Malonyl-CoA <=> Dodecanoyl-[acyl-carrier protein]. Malonyl-CoA + Acetyl-CoA <=> Dodecanoyl-[acyl-carrier protein] (R11671). Catalysed by 3-oxoacyl-[acyl-carrier protein] reductase: fabG (RPR59_08120); enoyl-[acyl-carrier protein] reductase I: fabI (RPR59_01105); [acyl-carrier-protein] S-malonyltransferase: fabD.
- Pyruvate <=> Phosphoenolpyruvate. ATP + Pyruvate <=> ADP + Phosphoenolpyruvate (R00200, EC 2.7.1.40). Catalysed by pyruvate kinase: pyk (RPR59_04940).
- Pyruvate <=> Acetyl-CoA. Pyruvate + CoA + NAD+ <=> Acetyl-CoA + CO2 + NADH + H+ (R00209, EC 1.2.1.104). Catalysed by pyruvate dehydrogenase E1 component subunit alpha: pdhA (RPR59_07325); pyruvate dehydrogenase E1 component subunit beta: RPR59_07330; dihydrolipoyl dehydrogenase: lpdA; pyruvate dehydrogenase E2 component (dihydrolipoyllysine-residue acetyltransferase): RPR59_06260.
- Sinapyl alcohol <=> Syringyl lignin (R03919, EC 1.11.1.21). Catalysed by catalase-peroxidase: katG (RPR59_03760).
- L-Tyrosine <=> 3-(4-Hydroxyphenyl)pyruvate. L-Tyrosine + 2-Oxoglutarate <=> 3-(4-Hydroxyphenyl)pyruvate + L-Glutamate (R00734, EC 2.6.1.9). Catalysed by histidinol-phosphate aminotransferase: hisC.
- Coniferyl alcohol <=> Guaiacyl lignin (R02596, EC 1.11.1.21). Catalysed by catalase-peroxidase: katG.
- 4-Coumaryl alcohol <=> p-Hydroxyphenyl lignin (R04007, EC 1.11.1.21). Catalysed by catalase-peroxidase: katG.
- all-trans-Neurosporene <=> beta-Zeacarotene (R04801, EC 5.5.1.19). Catalysed by lycopene beta-cyclase: crtY.
- Dimethylallyl diphosphate <=> tRNA containing 6-isopentenyladenosine. Dimethylallyl diphosphate + tRNA adenine <=> Diphosphate + tRNA containing 6-isopentenyladenosine (R01122, EC 2.5.1.75). Catalysed by tRNA dimethylallyltransferase: miaA (RPR59_09180).
- Dimethylallyl diphosphate <=> 1-Hydroxy-2-methyl-2-butenyl 4-diphosphate. Dimethylallyl diphosphate + 2 Oxidized ferredoxin + H2O <=> 1-Hydroxy-2-methyl-2-butenyl 4-diphosphate + 2 Reduced ferredoxin + 2 H+ (R08210, EC 1.17.7.4). Catalysed by 4-hydroxy-3-methylbut-2-en-1-yl diphosphate reductase: ispH.
- Menaquinone <=> Menaquinol. Menaquinone + H+ + NADH <=> Menaquinol + NAD+ (R02964, EC 1.6.5.2). Catalysed by NAD(P)H dehydrogenase (quinone): wrbA (RPR59_06215).
- Phylloquinol <=> Phylloquinone. Phylloquinone + NADH + H+ <=> Phylloquinol + NAD+ (R03816, EC 1.6.5.2). Catalysed by NAD(P)H dehydrogenase (quinone): wrbA.
- 2-Oxoglutarate <=> Succinyl-CoA. 2-Oxoglutarate + CoA + NAD+ <=> Succinyl-CoA + CO2 + NADH + H+ (R08549, EC 1.2.1.105). Catalysed by dihydrolipoyl dehydrogenase: lpdA; 2-oxoglutarate dehydrogenase E2 component (dihydrolipoamide succinyltransferase): odhB (RPR59_03995).
- L-Glutamate <=> 2-Oxoglutarate. 2 L-Glutamate + NADP+ <=> L-Glutamine + 2-Oxoglutarate + NADPH + H+ (R00114, EC 1.4.1.13). Catalysed by glutamate synthase (NADPH) large chain: gltB (RPR59_02365).
- L-Glutamate <=> L-Glutamyl 5-phosphate. ATP + L-Glutamate <=> ADP + L-Glutamyl 5-phosphate (R00239, EC 2.7.2.11). Catalysed by glutamate 5-kinase: proB (RPR59_06710).
- L-Glutamate <=> N-Acetyl-L-glutamate. Acetyl-CoA + L-Glutamate <=> CoA + N-Acetyl-L-glutamate (R00259, EC 2.3.1.1). Catalysed by glutamate N-acetyltransferase / amino-acid N-acetyltransferase: argJ (RPR59_09650).
- N-Acetyl-L-glutamate <=> N-Acetyl-L-glutamate 5-phosphate. ATP + N-Acetyl-L-glutamate <=> ADP + N-Acetyl-L-glutamate 5-phosphate (R02649, EC 2.7.2.8). Catalysed by acetylglutamate kinase: argB (RPR59_03625).
- Uroporphyrinogen I <=> Coproporphyrinogen I. Uroporphyrinogen I <=> Coproporphyrinogen I + 4 CO2 (R04972, EC 4.1.1.37). Catalysed by uroporphyrinogen decarboxylase: hemE.
- Heme <=> Heme O. Heme + H2O + trans,trans-Farnesyl diphosphate <=> Heme O + Diphosphate (R07411, EC 2.5.1.141). Catalysed by heme o synthase: RPR59_13155.
- 3-Phospho-D-glycerate <=> 3-Phosphonooxypyruvate. 3-Phospho-D-glycerate + NAD+ <=> 3-Phosphonooxypyruvate + NADH + H+ (R01513, EC 1.1.1.95). Catalysed by D-3-phosphoglycerate dehydrogenase / 2-oxoglutarate reductase: serA (RPR59_01420).
- L-Serine <=> O-Phospho-L-serine. O-Phospho-L-serine + H2O <=> L-Serine + Orthophosphate (R00582, EC 3.1.3.3). Catalysed by phosphoserine phosphatase: serB (RPR59_09175).
- L-Cystathionine <=> L-Homocysteine. L-Cystathionine + H2O <=> L-Homocysteine + Ammonia + Pyruvate (R01286, EC 4.4.1.13). Catalysed by cysteine-S-conjugate beta-lyase: metC (RPR59_02545).
- 2-(2'-Methylthio)ethylmalic acid <=> 3-(2'-Methylthio)ethylmalic acid (R08620, EC 4.2.1.170). Catalysed by 3-isopropylmalate/(R)-2-methylmalate dehydratase large subunit: leuC.
- L-Homocysteine <=> L-Methionine. 5-Methyltetrahydropteroyltri-L-glutamate + L-Homocysteine <=> Tetrahydropteroyltri-L-glutamate + L-Methionine (R04405, EC 2.1.1.14). Catalysed by 5-methyltetrahydropteroyltriglutamate--homocysteine methyltransferase: metE (RPR59_07425).
- 2-Phospho-D-glycerate <=> Phosphoenolpyruvate. 2-Phospho-D-glycerate <=> Phosphoenolpyruvate + H2O (R00658, EC 4.2.1.11). Catalysed by enolase 1/2/3: eno (RPR59_07315).
- 2-Phospho-D-glycerate <=> 3-Phospho-D-glycerate (R01518, EC 5.4.2.11). Catalysed by 2,3-bisphosphoglycerate-dependent phosphoglycerate mutase: gpmA (RPR59_04905).
- Ammonia <=> L-Glutamine. L-Glutamine + H2O <=> L-Glutamate + Ammonia (R00256, EC 3.5.1.2, 6.3.5.5). Catalysed by carbamoyl-phosphate synthase small subunit: carA; phosphoribosylformylglycinamidine synthase subunit PurQ / glutaminase: purQ (RPR59_10950).
- L-Proline <=> (S)-1-Pyrroline-5-carboxylate. L-Proline + NAD+ <=> (S)-1-Pyrroline-5-carboxylate + NADH + H+ (R01248, EC 1.5.1.2). Catalysed by pyrroline-5-carboxylate reductase: proC (RPR59_12355).
- L-Proline <=> (S)-1-Pyrroline-5-carboxylate. L-Proline + NADP+ <=> (S)-1-Pyrroline-5-carboxylate + NADPH + H+ (R01251, EC 1.5.1.2). Catalysed by pyrroline-5-carboxylate reductase: proC.
- L-Proline <=> (S)-1-Pyrroline-5-carboxylate. L-Proline + Quinone <=> (S)-1-Pyrroline-5-carboxylate + Hydroquinone (R01253, EC 1.5.5.2). Catalysed by RHH-type transcriptional regulator, proline utilization regulon repressor / proline dehydrogenase / delta 1-pyrroline-5-carboxylate dehydrogenase: putA (RPR59_12755).
- Phosphatidylcholine <=> 1,2-Diacyl-sn-glycerol. Phosphatidylcholine + H2O <=> 1,2-Diacyl-sn-glycerol + Choline phosphate (R01312, EC 3.1.4.3). Catalysed by phospholipase C: RPR59_00385, RPR59_13380.
- Phosphatidylethanolamine <=> 1,2-Diacyl-sn-glycerol. Phosphatidylethanolamine + H2O <=> 1,2-Diacyl-sn-glycerol + Ethanolamine phosphate (R02052, EC 3.1.4.3). Catalysed by phospholipase C: RPR59_00385, RPR59_13380.
- ADP <=> ATP. ATP + NDP <=> ADP + Nucleoside triphosphate (R00331, EC 2.7.4.6). Catalysed by nucleoside-diphosphate kinase: ndk (RPR59_08445).
- N-Acetyl-L-glutamate 5-semialdehyde <=> N-Acetyl-L-glutamate 5-phosphate. N-Acetyl-L-glutamate 5-semialdehyde + Orthophosphate + NADP+ <=> N-Acetyl-L-glutamate 5-phosphate + NADPH + H+ (R03443, EC 1.2.1.38). Catalysed by N-acetyl-gamma-glutamyl-phosphate reductase: argC (RPR59_08165).
- sn-Glycerol 3-phosphate <=> 1-Acyl-sn-glycerol 3-phosphate. Acyl phosphate + sn-Glycerol 3-phosphate <=> 1-Acyl-sn-glycerol 3-phosphate + Orthophosphate (R12241, EC 2.3.1.275). Catalysed by acyl phosphate:glycerol-3-phosphate acyltransferase: plsY (RPR59_05615).
- D-Ribulose 5-phosphate <=> D-Xylulose 5-phosphate (R01529, EC 5.1.3.1). Catalysed by ribulose-phosphate 3-epimerase: rpe (RPR59_00895).
- D-Glyceraldehyde 3-phosphate <=> Glycerone phosphate (R01015, EC 5.3.1.1). Catalysed by triosephosphate isomerase (TIM): tpiA (RPR59_08855).
- D-Glyceraldehyde 3-phosphate <=> 3-Phospho-D-glyceroyl phosphate. D-Glyceraldehyde 3-phosphate + Orthophosphate + NAD+ <=> 3-Phospho-D-glyceroyl phosphate + NADH + H+ (R01061, EC 1.2.1.12). Catalysed by glyceraldehyde 3-phosphate dehydrogenase (phosphorylating): gap (RPR59_07060).
- D-Glyceraldehyde 3-phosphate + D-Fructose 6-phosphate <=> D-Erythrose 4-phosphate + D-Xylulose 5-phosphate. D-Fructose 6-phosphate + D-Glyceraldehyde 3-phosphate <=> D-Erythrose 4-phosphate + D-Xylulose 5-phosphate (R01067, EC 2.2.1.1). Catalysed by transketolase: tkt (RPR59_07055).
- D-Glyceraldehyde 3-phosphate + Sedoheptulose 7-phosphate <=> D-Xylulose 5-phosphate + D-Ribose 5-phosphate. Sedoheptulose 7-phosphate + D-Glyceraldehyde 3-phosphate <=> D-Ribose 5-phosphate + D-Xylulose 5-phosphate (R01641, EC 2.2.1.1). Catalysed by transketolase: tkt.
- D-Ribose 5-phosphate <=> D-Ribulose 5-phosphate (R01056, EC 5.3.1.6). Catalysed by ribose 5-phosphate isomerase B: rpiB (RPR59_05580).
- D-Glyceraldehyde 3-phosphate + Sedoheptulose 7-phosphate <=> D-Erythrose 4-phosphate + D-Fructose 6-phosphate. Sedoheptulose 7-phosphate + D-Glyceraldehyde 3-phosphate <=> D-Erythrose 4-phosphate + D-Fructose 6-phosphate (R08575, EC 2.2.1.2). Catalysed by transaldolase: fsa (RPR59_12970).
- D-Fructose 6-phosphate <=> D-Fructose 1,6-bisphosphate. D-Fructose 1,6-bisphosphate + H2O <=> D-Fructose 6-phosphate + Orthophosphate (R00762, EC 3.1.3.11). Catalysed by fructose-1,6-bisphosphatase II / sedoheptulose-1,7-bisphosphatase: glpX (RPR59_02910).
- 2-Oxoadipate <=> Glutaryl-CoA. 2-Oxoadipate + CoA + NAD+ <=> Glutaryl-CoA + CO2 + NADH + H+ (R01933, EC 1.2.1.-). Catalysed by dihydrolipoyl dehydrogenase: lpdA; 2-oxoglutarate dehydrogenase E2 component (dihydrolipoamide succinyltransferase): odhB.
- Indole <=> L-Tryptophan. L-Serine + Indole <=> L-Tryptophan + H2O (R00674, EC 4.2.1.20). Catalysed by tryptophan synthase alpha chain: trpA.
- Propanoyl-CoA <=> (S)-Methylmalonyl-CoA. ATP + Propanoyl-CoA + HCO3- <=> ADP + Orthophosphate + (S)-Methylmalonyl-CoA (R01859, EC 6.4.1.3). Catalysed by propionyl-CoA carboxylase beta subunit: RPR59_11440.
- (S)-Malate <=> Fumarate. (S)-Malate <=> Fumarate + H2O (R01082, EC 4.2.1.2). Catalysed by fumarate hydratase, class II: fumC (RPR59_04600).
- alpha-D-Glucose 6-phosphate <=> beta-D-Glucose 6-phosphate (R02739, EC 5.3.1.9). Catalysed by glucose-6-phosphate isomerase: pgi (RPR59_14320).
- beta-D-Glucose 6-phosphate <=> D-Glucono-1,5-lactone 6-phosphate. beta-D-Glucose 6-phosphate + NADP+ <=> D-Glucono-1,5-lactone 6-phosphate + NADPH + H+ (R02736, EC 1.1.1.363, 1.1.1.49). Catalysed by glucose-6-phosphate 1-dehydrogenase: zwf (RPR59_08160).
- D-Glucono-1,5-lactone 6-phosphate <=> 6-Phospho-D-gluconate. D-Glucono-1,5-lactone 6-phosphate + H2O <=> 6-Phospho-D-gluconate (R02035, EC 3.1.1.31). Catalysed by 6-phosphogluconolactonase: pgl (RPR59_08155).
- beta-D-Glucose 6-phosphate <=> D-Glucono-1,5-lactone 6-phosphate. beta-D-Glucose 6-phosphate + NAD+ <=> D-Glucono-1,5-lactone 6-phosphate + NADH + H+ (R10907, EC 1.1.1.363). Catalysed by glucose-6-phosphate 1-dehydrogenase: zwf.
- alpha-D-Glucose 6-phosphate <=> beta-D-Fructose 6-phosphate (R02740, EC 5.3.1.9). Catalysed by glucose-6-phosphate isomerase: pgi.
- alpha-D-Glucose 6-phosphate <=> D-Fructose 6-phosphate (R13199, EC 5.3.1.9). Catalysed by glucose-6-phosphate isomerase: pgi.
- D-Glucose 6-phosphate <=> D-Glucose. ATP + D-Glucose <=> ADP + D-Glucose 6-phosphate (R00299, EC 2.7.1.2). Catalysed by glucokinase: glk (RPR59_08145).
- D-Glucose 6-phosphate <=> D-Fructose 6-phosphate (R00771, EC 5.3.1.9). Catalysed by glucose-6-phosphate isomerase: pgi.
- Starch <=> D-Glucose 1-phosphate. Starch + Orthophosphate <=> Amylose + D-Glucose 1-phosphate (R02111, EC 2.4.1.1). Catalysed by 4-alpha-glucanotransferase: malQ (RPR59_14670).
- Starch <=> Maltose + Dextrin. Starch <=> Dextrin + Maltose (R02112, EC 3.2.1.1). Catalysed by maltose alpha-D-glucosyltransferase / alpha-amylase: treS (RPR59_14650).
- Maltodextrin <=> Maltose. Maltodextrin + H2O <=> Maltose (R11262, EC 3.2.1.1). Catalysed by maltose alpha-D-glucosyltransferase / alpha-amylase: treS.
- alpha,alpha-Trehalose <=> D-Glucose. alpha,alpha-Trehalose + H2O <=> 2 D-Glucose (R00010, EC 3.2.1.28). Catalysed by alpha,alpha-trehalase: treF (RPR59_01145).
- Succinate <=> Succinyl-CoA. ATP + Succinate + CoA <=> ADP + Orthophosphate + Succinyl-CoA (R00405, EC 6.2.1.5). Catalysed by succinyl-CoA synthetase alpha subunit: sucD (RPR59_04005); succinyl-CoA synthetase beta subunit: sucC (RPR59_00325).
- Succinate <=> Fumarate. Quinone + Succinate <=> Hydroquinone + Fumarate (R02164, EC 1.3.5.1). Catalysed by succinate dehydrogenase flavoprotein subunit: sdhA (RPR59_04025); succinate dehydrogenase cytochrome b subunit: sdhC (RPR59_04035); succinate dehydrogenase membrane anchor subunit: sdhD (RPR59_04030).
- Penicillin <=> Penicilloic acid. Penicillin + H2O <=> Penicilloic acid (R06363, EC 3.5.2.6). Catalysed by beta-lactamase class A: RPR59_00870, bla (RPR59_09955).
- Fe-coproporphyrin III <=> Coproporphyrin III. Fe-coproporphyrin III + 2 H+ <=> Coproporphyrin III + Fe2+ (R11329, EC 4.99.1.9). Catalysed by protoporphyrin/coproporphyrin ferrochelatase: hemH.
- Aminofructose 6-phosphate <=> Iminoerythrose 4-phosphate. Aminofructose 6-phosphate + D-Ribose 5-phosphate <=> Iminoerythrose 4-phosphate + Sedoheptulose 7-phosphate (R06590, EC 2.2.1.1). Catalysed by transketolase: tkt.
- IMP <=> 1-(5'-Phosphoribosyl)-5-formamido-4-imidazolecarboxamide. IMP + H2O <=> 1-(5'-Phosphoribosyl)-5-formamido-4-imidazolecarboxamide (R01127, EC 3.5.4.10). Catalysed by phosphoribosylaminoimidazolecarboxamide formyltransferase / IMP cyclohydrolase: purH (RPR59_00885).
- IMP <=> Xanthosine 5'-phosphate. IMP + NAD+ + H2O <=> Xanthosine 5'-phosphate + NADH + H+ (R01130, EC 1.1.1.205). Catalysed by IMP dehydrogenase: guaB (RPR59_08400).
- L-Asparagine <=> L-Aspartate. L-Asparagine + H2O <=> L-Aspartate + Ammonia (R00485, EC 3.5.1.1). Catalysed by L-asparaginase / beta-aspartyl-peptidase: RPR59_05050.
- Sulfate <=> Adenylyl sulfate. ATP + Sulfate <=> Diphosphate + Adenylyl sulfate (R00529, EC 2.7.7.4). Catalysed by bifunctional enzyme CysN/CysC: cysN (RPR59_11255); sulfate adenylyltransferase subunit 2: cysD (RPR59_11250).
- 5-Phosphoribosylamine <=> 5-Phospho-alpha-D-ribose 1-diphosphate. 5-Phosphoribosylamine + Diphosphate + L-Glutamate <=> L-Glutamine + 5-Phospho-alpha-D-ribose 1-diphosphate + H2O (R01072, EC 2.4.2.14). Catalysed by amidophosphoribosyltransferase: purF (RPR59_10150).
- alpha-D-Glucose <=> beta-D-Glucose (R01602, EC 5.1.3.3). Catalysed by aldose 1-epimerase: RPR59_07565.
- beta-D-Glucose <=> beta-D-Glucose 6-phosphate. ATP + beta-D-Glucose <=> ADP + beta-D-Glucose 6-phosphate (R01600, EC 2.7.1.2). Catalysed by glucokinase: glk.
- Apo-[acyl-carrier protein] <=> Acyl-carrier protein. CoA + Apo-[acyl-carrier protein] <=> Adenosine 3',5'-bisphosphate + Acyl-carrier protein (R01625, EC 2.7.8.7). Catalysed by holo-[acyl-carrier protein] synthase: acpS (RPR59_13130).
- alpha-D-Glucose <=> alpha-D-Glucose 6-phosphate. ATP + alpha-D-Glucose <=> ADP + alpha-D-Glucose 6-phosphate (R01786, EC 2.7.1.2). Catalysed by glucokinase: glk.
- 5-Phosphoribosylamine <=> 5'-Phosphoribosylglycinamide. ATP + 5-Phosphoribosylamine + Glycine <=> ADP + Orthophosphate + 5'-Phosphoribosylglycinamide (R04144, EC 6.3.4.13). Catalysed by phosphoribosylamine---glycine ligase: purD (RPR59_05315).
- 5'-Phosphoribosylglycinamide <=> 5'-Phosphoribosyl-N-formylglycinamide. 10-Formyltetrahydrofolate + 5'-Phosphoribosylglycinamide <=> Tetrahydrofolate + 5'-Phosphoribosyl-N-formylglycinamide (R04325, EC 2.1.2.2). Catalysed by phosphoribosylglycinamide formyltransferase 1: purN (RPR59_08715).
- 5'-Phosphoribosyl-N-formylglycinamide <=> 2-(Formamido)-N1-(5'-phosphoribosyl)acetamidine. ATP + 5'-Phosphoribosyl-N-formylglycinamide + L-Glutamine + H2O <=> ADP + Orthophosphate + 2-(Formamido)-N1-(5'-phosphoribosyl)acetamidine + L-Glutamate (R04463, EC 6.3.5.3). Catalysed by phosphoribosylformylglycinamidine synthase subunit PurS: purS (RPR59_10945); phosphoribosylformylglycinamidine synthase subunit PurQ / glutaminase: purQ; phosphoribosylformylglycinamidine synthase subunit PurL: purL (RPR59_06550).
- 2-(Formamido)-N1-(5'-phosphoribosyl)acetamidine <=> Aminoimidazole ribotide. ATP + 2-(Formamido)-N1-(5'-phosphoribosyl)acetamidine <=> ADP + Orthophosphate + Aminoimidazole ribotide (R04208, EC 6.3.3.1). Catalysed by phosphoribosylformylglycinamidine cyclo-ligase: purM (RPR59_08710).
- 5-Carboxyamino-1-(5-phospho-D-ribosyl)imidazole <=> 1-(5-Phospho-D-ribosyl)-5-amino-4-imidazolecarboxylate (R07405, EC 5.4.99.18). Catalysed by 5-(carboxyamino)imidazole ribonucleotide mutase: purE (RPR59_05835).
- 1-(5'-Phosphoribosyl)-5-amino-4-(N-succinocarboxamide)-imidazole <=> 1-(5'-Phosphoribosyl)-5-amino-4-imidazolecarboxamide. 1-(5'-Phosphoribosyl)-5-amino-4-(N-succinocarboxamide)-imidazole <=> Fumarate + 1-(5'-Phosphoribosyl)-5-amino-4-imidazolecarboxamide (R04559, EC 4.3.2.2). Catalysed by adenylosuccinate lyase: purB (RPR59_05190).
- 1-(5'-Phosphoribosyl)-5-amino-4-imidazolecarboxamide <=> 1-(5'-Phosphoribosyl)-5-formamido-4-imidazolecarboxamide. 10-Formyltetrahydrofolate + 1-(5'-Phosphoribosyl)-5-amino-4-imidazolecarboxamide <=> Tetrahydrofolate + 1-(5'-Phosphoribosyl)-5-formamido-4-imidazolecarboxamide (R04560, EC 2.1.2.3). Catalysed by phosphoribosylaminoimidazolecarboxamide formyltransferase / IMP cyclohydrolase: purH.
- 2-Octaprenyl-3-methyl-5-hydroxy-6-methoxy-1,4-benzoquinone <=> Ubiquinone-8. 2-Octaprenyl-3-methyl-5-hydroxy-6-methoxy-1,4-benzoquinone + S-Adenosyl-L-methionine <=> Ubiquinone-8 + S-Adenosyl-L-homocysteine (R05614, EC 2.1.1.64). Catalysed by 2-polyprenyl-6-hydroxyphenyl methylase / 3-demethylubiquinone-9 3-methyltransferase: ubiG.
- dTDP-6-deoxy-beta-L-talose <=> dTDP-L-rhamnose (R10279, EC 5.1.3.25). Catalysed by dTDP-L-rhamnose 4-epimerase: RPR59_10375.
- UDP-glucose <=> D-Glucose 1-phosphate. UTP + D-Glucose 1-phosphate <=> Diphosphate + UDP-glucose (R00289, EC 2.7.7.9). Catalysed by UTP--glucose-1-phosphate uridylyltransferase: galU (RPR59_11160).
- D-Fructose <=> D-Fructose 6-phosphate. ATP + D-Fructose <=> ADP + D-Fructose 6-phosphate (R00760, EC 2.7.1.4). Catalysed by fructokinase: RPR59_10570.
- alpha,alpha'-Trehalose 6-phosphate <=> alpha,alpha-Trehalose. alpha,alpha'-Trehalose 6-phosphate + H2O <=> alpha,alpha-Trehalose + Orthophosphate (R02778, EC 3.1.3.12). Catalysed by trehalose 6-phosphate phosphatase: otsB (RPR59_10695).
- Enzyme N6-(dihydrolipoyl)lysine + NAD+ <=> Enzyme N6-(lipoyl)lysine + NADH + H+ (R07618, EC 1.8.1.4). Catalysed by dihydrolipoyl dehydrogenase: lpdA.

Other genes on the map
- ppdK (RPR59_12915): pyruvate, orthophosphate dikinase [K01006; EC 2.7.9.1]
- plsX (RPR59_01560): phosphate acyltransferase [K03621; EC 2.3.1.274]
- aguB (RPR59_04810): N-carbamoylputrescine amidase [K12251; EC 3.5.1.53]

The pathway described above: Biosynthesis of secondary metabolites - Stakelama saccharophila
KEGG pathway ssaa01110

Modules complete in this genome
- Valine/isoleucine biosynthesis, pyruvate => valine / 2-oxobutanoate => isoleucine (M00019)
- Cysteine biosynthesis, serine => cysteine (M00021)
- Shikimate pathway, phosphoenolpyruvate + erythrose-4P => chorismate (M00022)
- Tryptophan biosynthesis, chorismate => tryptophan (M00023)
- Glyoxylate cycle (M00012)
- Leucine biosynthesis, 2-oxoisovalerate => 2-oxoisocaproate (M00432)
- Zeaxanthin biosynthesis, lycopene => beta-carotene => zeaxanthin (M01045)
